A KEGG organism pathway
Organism: Aeromonas veronii TH0426 (Prokaryotes > Bacteria > other Gammaproteobacteria > Aeromonas)
Derived from the reference map by orthology, which does not show that the pathway is active here.

Reactions
  D-Fructose 6-phosphate <=> D-Mannose 6-phosphate. D-Mannose 6-phosphate <=> D-Fructose 6-phosphate (R00772, EC 5.3.1.8). Catalysed by mannose-6-phosphate isomerase: AMS64_12865.
  D-Fructose => D-Fructose 6-phosphate. ATP + D-Fructose <=> ADP + D-Fructose 6-phosphate (R00760, EC 2.7.1.4). Catalysed by fructokinase: AMS64_16485, AMS64_05370.
  D-Fructose 6-phosphate => D-Fructose 1,6-bisphosphate. ATP + D-Fructose 6-phosphate <=> ADP + D-Fructose 1,6-bisphosphate (R00756, EC 2.7.1.11). Catalysed by 6-phosphofructokinase 1: AMS64_08865.
  D-Fructose 1,6-bisphosphate => D-Fructose 6-phosphate. D-Fructose 1,6-bisphosphate + H2O <=> D-Fructose 6-phosphate + Orthophosphate (R00762, EC 3.1.3.11). Catalysed by fructose-1,6-bisphosphatase II: AMS64_02665; fructose-1,6-bisphosphatase I: AMS64_10895.
  D-Fructose 1,6-bisphosphate <=> D-Glyceraldehyde 3-phosphate. D-Fructose 1,6-bisphosphate <=> Glycerone phosphate + D-Glyceraldehyde 3-phosphate (R01068, EC 4.1.2.13). Catalysed by fructose-bisphosphate aldolase, class II: AMS64_05385.
  D-Glyceraldehyde 3-phosphate <=> Glycerone phosphate (R01015, EC 5.3.1.1). Catalysed by triosephosphate isomerase (TIM): AMS64_18800, AMS64_08870.
  D-Fructose 1-phosphate <=> Glycerone phosphate + D-Glyceraldehyde (R02568, EC 4.1.2.13). Catalysed by fructose-bisphosphate aldolase, class II: AMS64_05385.
  D-Fructose 1-phosphate => D-Fructose 1,6-bisphosphate. ATP + D-Fructose 1-phosphate <=> ADP + D-Fructose 1,6-bisphosphate (R13203, EC 2.7.1.56). Catalysed by 1-phosphofructokinase: fruK (AMS64_09865).
  D-Fructose => D-Fructose 1-phosphate. Protein N(pi)-phospho-L-histidine + D-Fructose <=> Protein histidine + D-Fructose 1-phosphate (R03232, EC 2.7.1.202). Catalysed by fructose PTS system EIIB component: AMS64_07610; fructose PTS system EIIBC or EIIC component: AMS64_09860.
  D-Mannose => D-Mannose 6-phosphate. Protein N(pi)-phospho-L-histidine + D-Mannose <=> Protein histidine + D-Mannose 6-phosphate (R02630, EC 2.7.1.191). Catalysed by mannose PTS system EIIA component: AMS64_09230; mannose PTS system EIIC component: AMS64_09240.
  D-Mannitol 1-phosphate <=> D-Fructose 6-phosphate. D-Mannitol 1-phosphate + NAD+ <=> D-Fructose 6-phosphate + NADH + H+ (R00758, EC 1.1.1.17). Catalysed by mannitol-1-phosphate 5-dehydrogenase: AMS64_03965.
  D-Mannitol 1-phosphate <=> Mannitol. D-Mannitol 1-phosphate + H2O <=> Mannitol + Orthophosphate (R02167, EC 3.1.3.22). Catalysed by mannitol-1-/sugar-/sorbitol-6-phosphatase: AMS64_06350; mannitol-1-/sugar-/sorbitol-6-/2-deoxyglucose-6-phosphatase: AMS64_08760.
  Mannitol => D-Mannitol 1-phosphate. Protein N(pi)-phospho-L-histidine + Mannitol <=> Protein histidine + D-Mannitol 1-phosphate (R02704, EC 2.7.1.197). Catalysed by mannitol PTS system EIICBA or EIICB component: AMS64_03970.

Name of this pathway: Fructose and mannose metabolism - Aeromonas veronii TH0426
KEGG pathway avo00051
Class: Metabolism > Carbohydrate metabolism
